AGORA2 Escherichia coli O104 H4 str GOS1: Transport, periplasmatic (part 3 of 6)
Organism: Escherichia coli O104 H4 str GOS1
1157 reactions.

reaction | equation | compartment | EC | gene rule | PMID
CVM1GLUCtex: cerivastatin-M1-glucuronide diffusion extracellular to periplasm | cerivastatin-M1-glucuronide [extracellular space] <-> cerivastatin-M1-glucuronide [periplasm] | several | - | - | -
CVM1GLUCt2pp: Glucuronate transport in via proton symport cerivastatin-M1-glucuronide, periplasmatic | cerivastatin-M1-glucuronide [periplasm] + H+ [periplasm] -> cerivastatin-M1-glucuronide [cytosol] + H+ [cytosol] | several | - | - | -
CVM23GLUCtex: cerivastatin-M23-glucuronide diffusion extracellular to periplasm | cerivastatin-M23-glucuronide [extracellular space] <-> cerivastatin-M23-glucuronide [periplasm] | several | - | - | -
CVM23GLUCt2pp: Glucuronate transport in via proton symport cerivastatin-M23-glucuronide, periplasmatic | cerivastatin-M23-glucuronide [periplasm] + H+ [periplasm] -> cerivastatin-M23-glucuronide [cytosol] + H+ [cytosol] | several | - | - | -
CYNTtex: Cyanate diffusion extracellular to periplasm | Cyanate [extracellular space] <-> Cyanate [periplasm] | several | - | - | -
CYNTt2pp: Cyanate transport via proton symport, periplasmatic | Cyanate [periplasm] + H+ [periplasm] -> Cyanate [cytosol] + H+ [cytosol] | several | - | - | -
CYTDtex: Cytidine diffusion extracellular to periplasm | Cytidine [extracellular space] <-> Cytidine [periplasm] | several | - | - | -
CYTDt2pp: cytidine transport in via proton symport, periplasmatic | Cytidine [periplasm] + H+ [periplasm] -> Cytidine [cytosol] + H+ [cytosol] | several | - | - | -
CYTDt4pp: Cytidine Transport in via Sodium Symport, periplasmatic | Cytidine [periplasm] + Sodium [periplasm] -> Cytidine [cytosol] + Sodium [cytosol] | several | - | - | -
CZPtex: Clonazepam diffusion extracellular to periplasm | Clonazepam [extracellular space] <-> Clonazepam [periplasm] | several | - | - | -
DAA_GLCtex: Deaminated Amiodarone Glucuronide (M14) diffusion extracellular to periplasm | Deaminated Amiodarone Glucuronide (M14) [extracellular space] <-> Deaminated Amiodarone Glucuronide (M14) [periplasm] | several | - | - | -
DAA_GLCt2pp: Glucuronate transport in via proton symport Deaminated Amiodarone Glucuronide (M14), periplasmatic | Deaminated Amiodarone Glucuronide (M14) [periplasm] + H+ [periplasm] -> Deaminated Amiodarone Glucuronide (M14) [cytosol] + H+ [cytosol] | several | - | - | -
DAAtepp: beta-glucuronidase reaction product export Deaminated Amiodarone (M5), periplasmatic | Deaminated Amiodarone (M5) [cytosol] -> Deaminated Amiodarone (M5) [periplasm] | several | - | - | -
DAAtex: Deaminated Amiodarone (M5) diffusion extracellular to periplasm | Deaminated Amiodarone (M5) [extracellular space] <-> Deaminated Amiodarone (M5) [periplasm] | several | - | - | -
DAD_2tex: 2-deoxyadenosine diffusion extracellular to periplasm | 2-deoxyadenosine [extracellular space] <-> 2-deoxyadenosine [periplasm] | several | - | - | -
DADNt2rpp: deoxyadenosine transport in via proton symport reversible, periplasmatic | 2-deoxyadenosine [periplasm] + H+ [periplasm] <-> 2-deoxyadenosine [cytosol] + H+ [cytosol] | several | - | - | -
DCF_GLCtex: Diclofenac Acyl Glucuronide diffusion extracellular to periplasm | Diclofenac Acyl Glucuronide [extracellular space] <-> Diclofenac Acyl Glucuronide [periplasm] | several | - | - | -
DCF_GLCt2pp: Glucuronate transport in via proton symport Diclofenac Acyl Glucuronide, periplasmatic | Diclofenac Acyl Glucuronide [periplasm] + H+ [periplasm] -> Diclofenac Acyl Glucuronide [cytosol] + H+ [cytosol] | several | - | - | -
DCFtepp: beta-glucuronidase reaction product export Diclofenac, periplasmatic | Diclofenac [cytosol] -> Diclofenac [periplasm] | several | - | - | -
DCFtex: Diclofenac diffusion extracellular to periplasm | Diclofenac [extracellular space] <-> Diclofenac [periplasm] | several | - | - | -
DCHACtex: deoxycholic acid diffusion extracellular to periplasm | deoxycholic acid [extracellular space] <-> deoxycholic acid [periplasm] | several | - | - | -
DCYTtex: Deoxycytidine diffusion extracellular to periplasm | Deoxycytidine [extracellular space] <-> Deoxycytidine [periplasm] | several | - | - | -
DCYTt2rpp: deoxycytidine transport in via proton symport reversible, periplasmatic | Deoxycytidine [periplasm] + H+ [periplasm] <-> Deoxycytidine [cytosol] + H+ [cytosol] | several | - | - | -
DDEA_GLCtex: Di-N-Desethylamiodarone Glucuronide Conjugate (DDEA_Glc)  diffusion extracellular to periplasm | Di-N-Desethylamiodarone Glucuronide Conjugate (DDEA_Glc) [extracellular space] <-> Di-N-Desethylamiodarone Glucuronide Conjugate (DDEA_Glc) [periplasm] | several | - | - | -
DDEA_GLCt2pp: Glucuronate transport in via proton symport Di-N-Desethylamiodarone Glucuronide Conjugate (DDEA_Glc), periplasmatic | Di-N-Desethylamiodarone Glucuronide Conjugate (DDEA_Glc) [periplasm] + H+ [periplasm] -> Di-N-Desethylamiodarone Glucuronide Conjugate (DDEA_Glc) [cytosol] + H+ [cytosol] | several | - | - | -
DDEAtepp: beta-glucuronidase reaction product export Di-N-Desethylamiodarone (DDEA), periplasmatic | Di-N-Desethylamiodarone (DDEA) [cytosol] -> Di-N-Desethylamiodarone (DDEA) [periplasm] | several | - | - | -
DDEAtex: Di-N-Desethylamiodarone (DDEA)  diffusion extracellular to periplasm | Di-N-Desethylamiodarone (DDEA) [extracellular space] <-> Di-N-Desethylamiodarone (DDEA) [periplasm] | several | - | - | -
DES_ASTZL_GLCtex: Desmethylastemozole Glucuronide diffusion extracellular to periplasm | Desmethylastemozole Glucuronide [extracellular space] <-> Desmethylastemozole Glucuronide [periplasm] | several | - | - | -
DES_ASTZL_GLCt2pp: Glucuronate transport in via proton symport Desmethylastemozole Glucuronide, periplasmatic | Desmethylastemozole Glucuronide [periplasm] + H+ [periplasm] -> Desmethylastemozole Glucuronide [cytosol] + H+ [cytosol] | several | - | - | -
DES_ASTZLtepp: beta-glucuronidase reaction product export Desmethylastemizole, periplasmatic | Desmethylastemizole [cytosol] -> Desmethylastemizole [periplasm] | several | - | - | -
DES_ASTZLtex: Desmethylastemizole diffusion extracellular to periplasm | Desmethylastemizole [extracellular space] <-> Desmethylastemizole [periplasm] | several | - | - | -
DFDCYTDtex: Gemcitabine diffusion extracellular to periplasm | Gemcitabine [extracellular space] <-> Gemcitabine [periplasm] | several | - | - | -
DFDCYTDDepp: Cytidine Deaminase (Gemcitabine), periplasmatic | Gemcitabine + H2O + H+ -> 2,2-Difluorodeoxyuridine + Ammonium | periplasm | - | - | -
DFDURItex: 2,2-Difluorodeoxyuridine diffusion extracellular to periplasm | 2,2-Difluorodeoxyuridine [extracellular space] <-> 2,2-Difluorodeoxyuridine [periplasm] | several | - | - | -
DGCHOLtex: glycochenodeoxycholate diffusion extracellular to periplasm | glycochenodeoxycholate [extracellular space] <-> glycochenodeoxycholate [periplasm] | several | - | - | -
DGSNtex: Deoxyguanosine diffusion extracellular to periplasm | Deoxyguanosine [extracellular space] <-> Deoxyguanosine [periplasm] | several | - | - | -
DGSNt2pp: deoxyguanosine transport in via proton symport, periplasmatic | Deoxyguanosine [periplasm] + H+ [periplasm] -> Deoxyguanosine [cytosol] + H+ [cytosol] | several | - | - | -
DH5FURAtex: 5,6-Dihydro-5-fluorouracil diffusion extracellular to periplasm | 5,6-Dihydro-5-fluorouracil [extracellular space] <-> 5,6-Dihydro-5-fluorouracil [periplasm] | several | - | - | -
DH5FURAtpp: 5,6-Dihydro 5-Fluoro Uracil Transport via Faciliated Diffusion, periplasmatic | 5,6-Dihydro-5-fluorouracil [periplasm] <-> 5,6-Dihydro-5-fluorouracil [cytosol] | several | - | - | -
DHCINNMtex: 2,3-dihydroxicinnamic acid diffusion extracellular to periplasm | 2,3-dihydroxicinnamic acid [extracellular space] <-> 2,3-dihydroxicinnamic acid [periplasm] | several | - | - | -
DHCINNMt2rpp: 2,3-dihydroxicinnamic acid transport in via proton symport reversible, periplasmatic | 2,3-dihydroxicinnamic acid [periplasm] + H+ [periplasm] <-> 2,3-dihydroxicinnamic acid [cytosol] + H+ [cytosol] | several | - | - | -
DHPPPNtex: 3-(2,3-Dihydroxyphenyl)propanoate diffusion extracellular to periplasm | 3-(2,3-Dihydroxyphenyl)propanoate [extracellular space] <-> 3-(2,3-Dihydroxyphenyl)propanoate [periplasm] | several | - | - | -
DHPPPNt2rpp: 3-(2,3-Dihydroxyphenyl)propanoate transport in via proton symport reversible, periplasmatic | 3-(2,3-Dihydroxyphenyl)propanoate [periplasm] + H+ [periplasm] <-> 3-(2,3-Dihydroxyphenyl)propanoate [cytosol] + H+ [cytosol] | several | - | - | -
DIGOXIN_GLCtex: Digoxin 16-Glucuronide diffusion extracellular to periplasm | Digoxin 16-Glucuronide [extracellular space] <-> Digoxin 16-Glucuronide [periplasm] | several | - | - | -
DIGOXIN_GLCt2pp: Glucuronate transport in via proton symport Digoxin 16-Glucuronide, periplasmatic | Digoxin 16-Glucuronide [periplasm] + H+ [periplasm] -> Digoxin 16-Glucuronide [cytosol] + H+ [cytosol] | several | - | - | -
DIGOXINtepp: beta-glucuronidase reaction product export Digoxin, periplasmatic | Digoxin [cytosol] -> Digoxin [periplasm] | several | - | - | -
DIGOXINtex: Digoxin diffusion extracellular to periplasm | Digoxin [extracellular space] <-> Digoxin [periplasm] | several | - | - | -
DINtex: Deoxyinosine diffusion extracellular to periplasm | Deoxyinosine [extracellular space] <-> Deoxyinosine [periplasm] | several | - | - | -
DINSt2pp: deoxyinosine transport in via proton symport, periplasmatic | Deoxyinosine [periplasm] + H+ [periplasm] -> Deoxyinosine [cytosol] + H+ [cytosol] | several | - | - | -
DLB_GLCtex: Deleobuvir Glucuronide diffusion extracellular to periplasm | Deleobuvir Glucuronide [extracellular space] <-> Deleobuvir Glucuronide [periplasm] | several | - | - | -
DLB_GLCt2pp: Glucuronate transport in via proton symport Deleobuvir Glucuronide, periplasmatic | Deleobuvir Glucuronide [periplasm] + H+ [periplasm] -> Deleobuvir Glucuronide [cytosol] + H+ [cytosol] | several | - | - | -
DLBtepp: beta-glucuronidase reaction product export Deleobuvir, periplasmatic | Deleobuvir [cytosol] -> Deleobuvir [periplasm] | several | - | - | -
DLBtex: Deleobuvir diffusion extracellular to periplasm | Deleobuvir [extracellular space] <-> Deleobuvir [periplasm] | several | - | - | -
DMAtex: Dimethylamine diffusion extracellular to periplasm | Dimethylamine [extracellular space] <-> Dimethylamine [periplasm] | several | - | - | -
DMAt2rpp: Dimethylamine transport via proton symport, reversible, periplasmatic | Dimethylamine [periplasm] + H+ [periplasm] <-> Dimethylamine [cytosol] + H+ [cytosol] | several | - | - | -
DMSOtex: Dimethyl sulfoxide diffusion extracellular to periplasm | Dimethyl sulfoxide [extracellular space] <-> Dimethyl sulfoxide [periplasm] | several | - | - | -
DMStex: Dimethyl sulfide diffusion extracellular to periplasm | Dimethyl sulfide [extracellular space] <-> Dimethyl sulfide [periplasm] | several | - | - | -
DNPZ_5DEStepp: beta-glucuronidase reaction product export 5-O-Desmethyl Donepezil, periplasmatic | 5-O-Desmethyl Donepezil [cytosol] -> 5-O-Desmethyl Donepezil [periplasm] | several | - | - | -
DNPZ_5DEStex: 5-O-Desmethyl Donepezil diffusion extracellular to periplasm | 5-O-Desmethyl Donepezil [extracellular space] <-> 5-O-Desmethyl Donepezil [periplasm] | several | - | - | -
DNPZ_6DEStepp: beta-glucuronidase reaction product export 6-O-Desmethyldonepezil, periplasmatic | 6-O-Desmethyldonepezil [cytosol] -> 6-O-Desmethyldonepezil [periplasm] | several | - | - | -
DNPZ_6DEStex: 6-O-Desmethyldonepezil diffusion extracellular to periplasm | 6-O-Desmethyldonepezil [extracellular space] <-> 6-O-Desmethyldonepezil [periplasm] | several | - | - | -
DNPZ_M11tex: Donepezil Metabolite M11 diffusion extracellular to periplasm | Donepezil Metabolite M11 [extracellular space] <-> Donepezil Metabolite M11 [periplasm] | several | - | - | -
DNPZ_M11t2pp: Glucuronate transport in via proton symport Donepezil Metabolite M11, periplasmatic | Donepezil Metabolite M11 [periplasm] + H+ [periplasm] -> Donepezil Metabolite M11 [cytosol] + H+ [cytosol] | several | - | - | -
DNPZ_M12tex: Donepezil Metabolite M12 diffusion extracellular to periplasm | Donepezil Metabolite M12 [extracellular space] <-> Donepezil Metabolite M12 [periplasm] | several | - | - | -
DNPZ_M12t2pp: Glucuronate transport in via proton symport Donepezil Metabolite M12, periplasmatic | Donepezil Metabolite M12 [periplasm] + H+ [periplasm] -> Donepezil Metabolite M12 [cytosol] + H+ [cytosol] | several | - | - | -
DNPZ_M13tex: Donepezil Metabolite M13 diffusion extracellular to periplasm | Donepezil Metabolite M13 [extracellular space] <-> Donepezil Metabolite M13 [periplasm] | several | - | - | -
DNPZ_M13t2pp: Glucuronate transport in via proton symport Donepezil Metabolite M13, periplasmatic | Donepezil Metabolite M13 [periplasm] + H+ [periplasm] -> Donepezil Metabolite M13 [cytosol] + H+ [cytosol] | several | - | - | -
DNPZ_M14tex: Donepezil Metabolite M14 diffusion extracellular to periplasm | Donepezil Metabolite M14 [extracellular space] <-> Donepezil Metabolite M14 [periplasm] | several | - | - | -
DNPZ_M14t2pp: Glucuronate transport in via proton symport Donepezil Metabolite M14, periplasmatic | Donepezil Metabolite M14 [periplasm] + H+ [periplasm] -> Donepezil Metabolite M14 [cytosol] + H+ [cytosol] | several | - | - | -
DNPZ_M9tepp: beta-glucuronidase reaction product export Donepezil Metabolite M9, periplasmatic | Donepezil Metabolite M9 [cytosol] -> Donepezil Metabolite M9 [periplasm] | several | - | - | -
DNPZ_M9tex: Donepezil Metabolite M9 diffusion extracellular to periplasm | Donepezil Metabolite M9 [extracellular space] <-> Donepezil Metabolite M9 [periplasm] | several | - | - | -
DOH_ETR_GLCtex: Etravarine Dihydroxylated Glucuronide diffusion extracellular to periplasm | Etravarine Dihydroxylated Glucuronide [extracellular space] <-> Etravarine Dihydroxylated Glucuronide [periplasm] | several | - | - | -
DOH_ETR_GLCt2pp: Glucuronate transport in via proton symport Etravarine Dihydroxylated Glucuronide, periplasmatic | Etravarine Dihydroxylated Glucuronide [periplasm] + H+ [periplasm] -> Etravarine Dihydroxylated Glucuronide [cytosol] + H+ [cytosol] | several | - | - | -
DOH_ETRtepp: beta-glucuronidase reaction product export Etravarine Dihydroxylated (M4  M5  M6), periplasmatic | Etravarine Dihydroxylated (M4, M5, M6) [cytosol] -> Etravarine Dihydroxylated (M4, M5, M6) [periplasm] | several | - | - | -
DOH_ETRtex: Etravarine Dihydroxylated (M4, M5, M6) diffusion extracellular to periplasm | Etravarine Dihydroxylated (M4, M5, M6) [extracellular space] <-> Etravarine Dihydroxylated (M4, M5, M6) [periplasm] | several | - | - | -
DOH_VCZ_GLCtex: Dihydroxyvoriconazole Glucuronide diffusion extracellular to periplasm | Dihydroxyvoriconazole Glucuronide [extracellular space] <-> Dihydroxyvoriconazole Glucuronide [periplasm] | several | - | - | -
DOH_VCZ_GLCt2pp: Glucuronate transport in via proton symport Dihydroxyvoriconazole Glucuronide, periplasmatic | Dihydroxyvoriconazole Glucuronide [periplasm] + H+ [periplasm] -> Dihydroxyvoriconazole Glucuronide [cytosol] + H+ [cytosol] | several | - | - | -
DOH_VCZtepp: beta-glucuronidase reaction product export Dihydroxyvoriconazole, periplasmatic | Dihydroxyvoriconazole [cytosol] -> Dihydroxyvoriconazole [periplasm] | several | - | - | -
DOH_VCZtex: Dihydroxyvoriconazole diffusion extracellular to periplasm | Dihydroxyvoriconazole [extracellular space] <-> Dihydroxyvoriconazole [periplasm] | several | - | - | -
DRIBtex: 2-deoxy-D-ribose diffusion extracellular to periplasm | 2-deoxy-D-ribose [extracellular space] <-> 2-deoxy-D-ribose [periplasm] | several | - | - | -
DRIBabcpp: Deoxyribose transport via ABC system, periplasmatic | ATP [cytosol] + 2-deoxy-D-ribose [periplasm] + H2O [cytosol] -> ADP [cytosol] + 2-deoxy-D-ribose [cytosol] + H+ [cytosol] + phosphate [cytosol] | several | - | - | -
DURItex: Deoxyuridine diffusion extracellular to periplasm | Deoxyuridine [extracellular space] <-> Deoxyuridine [periplasm] | several | - | - | -
DURIt2pp: deoxyuridine transport in via proton symport, periplasmatic | Deoxyuridine [periplasm] + H+ [periplasm] -> Deoxyuridine [cytosol] + H+ [cytosol] | several | - | - | -
DXO_GLCtex: Dextrorphan O-Glucuronide diffusion extracellular to periplasm | Dextrorphan O-Glucuronide [extracellular space] <-> Dextrorphan O-Glucuronide [periplasm] | several | - | - | -
DXO_GLCt2pp: Glucuronate transport in via proton symport Dextrorphan O-Glucuronide, periplasmatic | Dextrorphan O-Glucuronide [periplasm] + H+ [periplasm] -> Dextrorphan O-Glucuronide [cytosol] + H+ [cytosol] | several | - | - | -
DXOtepp: beta-glucuronidase reaction product export Dextrorphan, periplasmatic | Dextrorphan [cytosol] -> Dextrorphan [periplasm] | several | - | - | -
DXOtex: Dextrorphan diffusion extracellular to periplasm | Dextrorphan [extracellular space] <-> Dextrorphan [periplasm] | several | - | - | -
EFV_GLCtex: Efavirenz Glucuronide diffusion extracellular to periplasm | Efavirenz Glucuronide [extracellular space] <-> Efavirenz Glucuronide [periplasm] | several | - | - | -
EFV_GLCt2pp: Glucuronate transport in via proton symport Efavirenz Glucuronide, periplasmatic | Efavirenz Glucuronide [periplasm] + H+ [periplasm] -> Efavirenz Glucuronide [cytosol] + H+ [cytosol] | several | - | - | -
EFVtepp: beta-glucuronidase reaction product export Efavirenz, periplasmatic | Efavirenz [cytosol] -> Efavirenz [periplasm] | several | - | - | -
EFVtex: Efavirenz diffusion extracellular to periplasm | Efavirenz [extracellular space] <-> Efavirenz [periplasm] | several | - | - | -
ELTR_GLCtex: Eltrombopag Glucuronide (M2) diffusion extracellular to periplasm | Eltrombopag Glucuronide (M2) [extracellular space] <-> Eltrombopag Glucuronide (M2) [periplasm] | several | - | - | -
ELTR_GLCt2pp: Glucuronate transport in via proton symport Eltrombopag Glucuronide (M2), periplasmatic | Eltrombopag Glucuronide (M2) [periplasm] + H+ [periplasm] -> Eltrombopag Glucuronide (M2) [cytosol] + H+ [cytosol] | several | - | - | -
ELTR_M3tex: Eltrombopag M3 (Glucuronide Conjugate) diffusion extracellular to periplasm | Eltrombopag M3 (Glucuronide Conjugate) [extracellular space] <-> Eltrombopag M3 (Glucuronide Conjugate) [periplasm] | several | - | - | -
ELTR_M3t2pp: Glucuronate transport in via proton symport Eltrombopag M3 (Glucuronide Conjugate), periplasmatic | Eltrombopag M3 (Glucuronide Conjugate) [periplasm] + H+ [periplasm] -> Eltrombopag M3 (Glucuronide Conjugate) [cytosol] + H+ [cytosol] | several | - | - | -
ELTR_M4tex: Eltrombopag M4 (Glucuronide Conjugate) diffusion extracellular to periplasm | Eltrombopag M4 (Glucuronide Conjugate) [extracellular space] <-> Eltrombopag M4 (Glucuronide Conjugate) [periplasm] | several | - | - | -
ELTR_M4t2pp: Glucuronate transport in via proton symport Eltrombopag M4 (Glucuronide Conjugate), periplasmatic | Eltrombopag M4 (Glucuronide Conjugate) [periplasm] + H+ [periplasm] -> Eltrombopag M4 (Glucuronide Conjugate) [cytosol] + H+ [cytosol] | several | - | - | -
ELTRtepp: beta-glucuronidase reaction product export Eltrombopag, periplasmatic | Eltrombopag [cytosol] -> Eltrombopag [periplasm] | several | - | - | -
ELTRtex: Eltrombopag diffusion extracellular to periplasm | Eltrombopag [extracellular space] <-> Eltrombopag [periplasm] | several | - | - | -
ESTRADIOLGLCtex: 17beta-estradiol 3-glucosiduronic acid diffusion extracellular to periplasm | 17beta-estradiol 3-glucosiduronic acid [extracellular space] <-> 17beta-estradiol 3-glucosiduronic acid [periplasm] | several | - | - | -
ESTRADIOLGLCt2ipp: Glucuronate transport in via proton symport estradiol-17-glucuronide, periplasmatic | 17beta-estradiol 3-glucosiduronic acid [periplasm] + H+ [periplasm] -> 17beta-estradiol 3-glucosiduronic acid [cytosol] + H+ [cytosol] | several | - | - | -
ESTRADIOLtepp: beta-glucuronidase reaction product export estradiol, periplasmatic | Estradiol c [cytosol] -> Estradiol c [periplasm] | several | - | - | -
ESTRADIOLtex: estradiol diffusion extracellular to periplasm | Estradiol c [extracellular space] <-> Estradiol c [periplasm] | several | - | - | -
ESTRIOLGLCtex: 16-Glucuronide-estriol diffusion extracellular to periplasm | 16-Glucuronide-estriol [extracellular space] <-> 16-Glucuronide-estriol [periplasm] | several | - | - | -
ESTRIOLGLCt2pp: Glucuronate transport in via proton symport estriol-16-glucuronide, periplasmatic | 16-Glucuronide-estriol [periplasm] + H+ [periplasm] -> 16-Glucuronide-estriol [cytosol] + H+ [cytosol] | several | - | - | -
ESTRIOLtepp: beta-glucuronidase reaction product export estriol, periplasmatic | Estriol c [cytosol] -> Estriol c [periplasm] | several | - | - | -
ESTRIOLtex: estriol diffusion extracellular to periplasm | Estriol c [extracellular space] <-> Estriol c [periplasm] | several | - | - | -
ESTRONEGLCtex: estrone 3-glucosiduronic acid diffusion extracellular to periplasm | estrone 3-glucosiduronic acid [extracellular space] <-> estrone 3-glucosiduronic acid [periplasm] | several | - | - | -
ESTRONEGLCt2pp: Glucuronate transport in via proton symport Estrone-3-glucuronide, periplasmatic | estrone 3-glucosiduronic acid [periplasm] + H+ [periplasm] -> estrone 3-glucosiduronic acid [cytosol] + H+ [cytosol] | several | - | - | -
ESTRONEtex: estrone diffusion extracellular to periplasm | Estrone cytosol [extracellular space] <-> Estrone cytosol [periplasm] | several | - | - | -
ESTRONEtpp: beta-glucuronidase reaction product export estrone, periplasmatic | Estrone cytosol [cytosol] -> Estrone cytosol [periplasm] | several | - | - | -
ETHAtex: etha[c] diffusion extracellular to periplasm | Ethanolamine [extracellular space] <-> Ethanolamine [periplasm] | several | - | - | -
ETHAt2pp: Ethanolamine transport in via proton symport, periplasmatic | Ethanolamine [periplasm] + H+ [periplasm] -> Ethanolamine [cytosol] + H+ [cytosol] | several | - | - | -
ETHSO3tex: ethanesulfonate diffusion extracellular to periplasm | ethanesulfonate [extracellular space] <-> ethanesulfonate [periplasm] | several | - | - | -
ETHSO3abcpp: ethanesulfonate transport via ABC system, periplasmatic | ATP [cytosol] + ethanesulfonate [periplasm] + H2O [cytosol] -> ADP [cytosol] + ethanesulfonate [cytosol] + H+ [cytosol] + phosphate [cytosol] | several | - | - | -
ETOHtex: ethanol diffusion extracellular to periplasm | Ethanol [extracellular space] <-> Ethanol [periplasm] | several | - | - | -
ETOHt2rpp: ethanol reversible transport via proton symport, periplasmatic | Ethanol [periplasm] + H+ [periplasm] <-> Ethanol [cytosol] + H+ [cytosol] | several | - | - | -
EZTMB_GLCtex: Ezetimibe Glucuronide diffusion extracellular to periplasm | Ezetimibe Glucuronide [extracellular space] <-> Ezetimibe Glucuronide [periplasm] | several | - | - | -
EZTMB_GLCt2pp: Glucuronate transport in via proton symport Ezetimibe Glucuronide, periplasmatic | Ezetimibe Glucuronide [periplasm] + H+ [periplasm] -> Ezetimibe Glucuronide [cytosol] + H+ [cytosol] | several | - | - | -
EZTMBtepp: beta-glucuronidase reaction product export Ezetimibe, periplasmatic | Ezetimibe [cytosol] -> Ezetimibe [periplasm] | several | - | - | -
EZTMBtex: Ezetimibe diffusion extracellular to periplasm | Ezetimibe [extracellular space] <-> Ezetimibe [periplasm] | several | - | - | -
FALDtex: formaldehyde diffusion extracellular to periplasm | formaldehyde [extracellular space] <-> formaldehyde [periplasm] | several | - | - | -
r1421pp: Free Diffusion, periplasmatic | formaldehyde [periplasm] <-> formaldehyde [cytosol] | several | - | - | -
FCSNtex: 5-Fluorocytosine diffusion extracellular to periplasm | 5-Fluorocytosine [extracellular space] <-> 5-Fluorocytosine [periplasm] | several | - | - | -
FCSNtpp: 5-fluorocytosine transport via Faciliated Diffusion, periplasmatic | 5-Fluorocytosine [periplasm] <-> 5-Fluorocytosine [cytosol] | several | - | - | -
FE2tex: Fe2+ diffusion extracellular to periplasm | Fe2+ [extracellular space] <-> Fe2+ [periplasm] | several | - | - | -
FE2abcpp: iron (II) transport via ABC system, periplasmatic | ATP [cytosol] + Fe2+ [periplasm] + H2O [cytosol] -> ADP [cytosol] + Fe2+ [cytosol] + H+ [cytosol] + phosphate [cytosol] | several | - | - | -
FE3tex: Fe3+ diffusion extracellular to periplasm | Fe3+ [extracellular space] <-> Fe3+ [periplasm] | several | - | - | -
FE3abcpp: iron (III) transport via ABC system, periplasmatic | ATP [cytosol] + Fe3+ [periplasm] + H2O [cytosol] -> ADP [cytosol] + Fe3+ [cytosol] + H+ [cytosol] + phosphate [cytosol] | several | 3.6.3.30 | - | -
FE3t4pp: iron III transport, periplasmatic | Fe3+ [periplasm] -> Fe3+ [cytosol] | several | - | - | -
FECRMtex: Ferrichrome diffusion extracellular to periplasm | Ferrichrome [extracellular space] <-> Ferrichrome [periplasm] | several | - | - | -
FECRMabcpp: Ferrichrome transport via ABC module, periplasmatic | ATP [cytosol] + Ferrichrome [periplasm] + H2O [cytosol] -> ADP [cytosol] + Ferrichrome [cytosol] + H+ [cytosol] + phosphate [cytosol] | several | 3.6.3.34 | - | -
FOLtepp: Folate secretion, periplasmatic | Folate [cytosol] -> Folate [periplasm] | several | - | - | -
FOLtex: Folate diffusion extracellular to periplasm | Folate [extracellular space] <-> Folate [periplasm] | several | - | - | -
FORtex: Formate diffusion extracellular to periplasm | Formate [extracellular space] <-> Formate [periplasm] | several | - | - | -
FORt2rpp: formate transport in via proton symport, periplasmatic | Formate [periplasm] + H+ [periplasm] <-> Formate [cytosol] + H+ [cytosol] | several | - | - | -
FRUURtex: D-Fructuronate diffusion extracellular to periplasm | D-Fructuronate [extracellular space] <-> D-Fructuronate [periplasm] | several | - | - | -
FRUURt2rpp: D-fructuronate transport via proton symport, reversible, periplasmatic | D-Fructuronate [periplasm] + H+ [periplasm] <-> D-Fructuronate [cytosol] + H+ [cytosol] | several | - | - | -
FRUtex: D-Fructose diffusion extracellular to periplasm | D-Fructose [extracellular space] <-> D-Fructose [periplasm] | several | - | - | -
FRUptspp: D-fructose transport via PEP:Pyr PTS, periplasmatic | D-Fructose [periplasm] + Phosphoenolpyruvate [cytosol] -> D-Fructose 1-phosphate [cytosol] + Pyruvate [cytosol] | several | - | - | -
FUC1P_Ltex: L-Fucose 1-phosphate diffusion extracellular to periplasm | L-Fucose 1-phosphate [extracellular space] <-> L-Fucose 1-phosphate [periplasm] | several | - | - | -
F1PPtpp: Fucose 1-phosphate transport via phosphate antiport, periplasmatic | L-Fucose 1-phosphate [periplasm] + 2 phosphate [cytosol] <-> L-Fucose 1-phosphate [cytosol] + 2 phosphate [periplasm] | several | - | - | -
FUMtex: Fumarate diffusion extracellular to periplasm | Fumarate [extracellular space] <-> Fumarate [periplasm] | several | - | - | -
FUMt2_2pp: Fumarate transport via proton symport (2 H), periplasmatic | Fumarate [periplasm] + 2 H+ [periplasm] -> Fumarate [cytosol] + 2 H+ [cytosol] | several | - | - | -
FUMtpp: Fumarate transport via diffusion, periplasmatic | Fumarate [cytosol] <-> Fumarate [periplasm] | several | - | - | -
FUMt2pp: fumarate irreversible transport via symport, periplasmatic | Fumarate [periplasm] + H+ [periplasm] -> Fumarate [cytosol] + H+ [cytosol] | several | - | - | -
FVSGLUCtex: fluvstatin-glucuronide diffusion extracellular to periplasm | fluvstatin-glucuronide [extracellular space] <-> fluvstatin-glucuronide [periplasm] | several | - | - | -
FVSGLUCt2pp: Glucuronate transport in via proton symport fluvstatin-glucuronide, periplasmatic | fluvstatin-glucuronide [periplasm] + H+ [periplasm] -> fluvstatin-glucuronide [cytosol] + H+ [cytosol] | several | - | - | -
FVSTETGLUtex: des-isopropyl-dihydro-fluvastatin-tetranor-glucuronide diffusion extracellular to periplasm | des-isopropyl-dihydro-fluvastatin-tetranor-glucuronide [extracellular space] <-> des-isopropyl-dihydro-fluvastatin-tetranor-glucuronide [periplasm] | several | - | - | -
FVSTETGLUt2pp: Glucuronate transport in via proton symport des-isopropyl-dihydro-fluvastatin-tetranor-glucuronide, periplasmatic | des-isopropyl-dihydro-fluvastatin-tetranor-glucuronide [periplasm] + H+ [periplasm] -> des-isopropyl-dihydro-fluvastatin-tetranor-glucuronide [cytosol] + H+ [cytosol] | several | - | - | -
FVSTETtepp: beta-glucuronidase reaction product export des-isopropyl-dihydro-fluvastatin-tetranor, periplasmatic | des-isopropyl-dihydro-fluvastatin-tetranor [cytosol] -> des-isopropyl-dihydro-fluvastatin-tetranor [periplasm] | several | - | - | -
FVSTETtex: des-isopropyl-dihydro-fluvastatin-tetranor diffusion extracellular to periplasm | des-isopropyl-dihydro-fluvastatin-tetranor [extracellular space] <-> des-isopropyl-dihydro-fluvastatin-tetranor [periplasm] | several | - | - | -
FVStepp: beta-glucuronidase reaction product export fluvastatin, periplasmatic | fluvastatin [cytosol] -> fluvastatin [periplasm] | several | - | - | -
FVStex: fluvastatin diffusion extracellular to periplasm | fluvastatin [extracellular space] <-> fluvastatin [periplasm] | several | - | - | -
G6Ptex: D-Glucose 6-phosphate diffusion extracellular to periplasm | D-Glucose 6-phosphate [extracellular space] <-> D-Glucose 6-phosphate [periplasm] | several | - | - | -
G6Pt6_2pp: Glucose-6-phosphate transport via phosphate antiport, periplasmatic | D-Glucose 6-phosphate [periplasm] + 2 phosphate [cytosol] -> D-Glucose 6-phosphate [cytosol] + 2 phosphate [periplasm] | several | - | - | -
GALCTN_Dtex: D-Galactonate diffusion extracellular to periplasm | D-Galactonate [extracellular space] <-> D-Galactonate [periplasm] | several | - | - | -
GALCTNt2rpp: D-galactonate transport via proton symport, reversible, periplasmatic | D-Galactonate [periplasm] + H+ [periplasm] <-> D-Galactonate [cytosol] + H+ [cytosol] | several | - | - | -
GALCT_Dtex: D-Galactarate diffusion extracellular to periplasm | D-Galactarate [extracellular space] <-> D-Galactarate [periplasm] | several | - | - | -
GALACtpp: galactarate transport in via proton symport, periplasmatic | D-Galactarate [periplasm] + H+ [periplasm] <-> D-Galactarate [cytosol] + H+ [cytosol] | several | - | - | -
GALTtex: galactitol diffusion extracellular to periplasm | galactitol [extracellular space] <-> galactitol [periplasm] | several | - | - | -
GALTptspp: Galactitol transport via PEP:Pyr PTS, periplasmatic | galactitol [periplasm] + Phosphoenolpyruvate [cytosol] -> Galactitol 1-phosphate [cytosol] + Pyruvate [cytosol] | several | - | - | -
GALURt2rpp: galacturonate transport in via proton symport, periplasmatic | D-Galacturonate [cytosol] + H+ [cytosol] <-> D-Galacturonate [periplasm] + H+ [periplasm] | several | - | - | -
GALURtex: D-Galacturonate diffusion extracellular to periplasm | D-Galacturonate [extracellular space] <-> D-Galacturonate [periplasm] | several | - | - | -
GALtex: D-Galactose diffusion extracellular to periplasm | D-Galactose [extracellular space] <-> D-Galactose [periplasm] | several | - | - | -
GALabcpp: D-galactose transport via ABC system, periplasmatic | ATP [cytosol] + D-Galactose [periplasm] + H2O [cytosol] -> ADP [cytosol] + D-Galactose [cytosol] + H+ [cytosol] + phosphate [cytosol] | several | 3.6.3.17 | - | -
GALt1rpp: Galactose Transport (Uniport), periplasmatic | D-Galactose [periplasm] <-> D-Galactose [cytosol] | several | - | - | -
GALt2_2ipp: D-Galactose Transport via Proton Symport, periplasmatic | D-Galactose [periplasm] + 2 H+ [periplasm] -> D-Galactose [cytosol] + 2 H+ [cytosol] | several | - | - | -
GAMtex: D-Glucosamine diffusion extracellular to periplasm | D-Glucosamine [extracellular space] <-> D-Glucosamine [periplasm] | several | - | - | -
GAMptspp: D-glucosamine transport via PEP:Pyr PTS, periplasmatic | D-Glucosamine [periplasm] + Phosphoenolpyruvate [cytosol] -> D-Glucosamine 6-phosphate [cytosol] + Pyruvate [cytosol] | several | - | - | -
GBBTNtpp: gamma-butyrobetaine transport, periplasmatic | gamma-butyrobetaine [cytosol] -> gamma-butyrobetaine [periplasm] | several | - | - | -
GCHOLAtex: Glycocholate diffusion extracellular to periplasm | glycocholate [extracellular space] <-> glycocholate [periplasm] | several | - | - | -
GLC3MEACPtex: glucuronide-conjugate of 3-methoxy-acetaminophen diffusion extracellular to periplasm | glucuronide-conjugate of 3-methoxy-acetaminophen [extracellular space] <-> glucuronide-conjugate of 3-methoxy-acetaminophen [periplasm] | several | - | - | -
GLC3MEACPt2pp: Glucuronate transport in via proton symport glucuronide-conjugate of 3-methoxy-acetaminophen, periplasmatic | glucuronide-conjugate of 3-methoxy-acetaminophen [periplasm] + H+ [periplasm] -> glucuronide-conjugate of 3-methoxy-acetaminophen [cytosol] + H+ [cytosol] | several | - | - | -
GLCNtex: D-gluconate diffusion extracellular to periplasm | D-gluconate [extracellular space] <-> D-gluconate [periplasm] | several | - | - | -
GLCNt2rpp: D-gluconate transport via proton symport, reversible, periplasmatic | D-gluconate [periplasm] + H+ [periplasm] <-> D-gluconate [cytosol] + H+ [cytosol] | several | - | - | -
GLCRtex: D-glucarate(2-) diffusion extracellular to periplasm | D-glucarate(2-) [extracellular space] <-> D-glucarate(2-) [periplasm] | several | - | - | -
GLCRt2pp: glucarate transport in via proton symport, periplasmatic | D-glucarate(2-) [periplasm] + H+ [periplasm] <-> D-glucarate(2-) [cytosol] + H+ [cytosol] | several | - | - | -
GLCURtex: D-glucuronate diffusion extracellular to periplasm | D-glucuronate [extracellular space] <-> D-glucuronate [periplasm] | several | - | - | -
GLCURt2rpp: glucuronate transport in via proton symport, periplasmatic | D-glucuronate [periplasm] + H+ [periplasm] <-> D-glucuronate [cytosol] + H+ [cytosol] | several | - | - | -
GLC_Dtex: D-glucose diffusion extracellular to periplasm | D-glucose [extracellular space] <-> D-glucose [periplasm] | several | - | - | -
GLCabcpp: D-glucose transport via ABC system, periplasmatic | ATP [cytosol] + D-glucose [periplasm] + H2O [cytosol] -> ADP [cytosol] + D-glucose [cytosol] + H+ [cytosol] + phosphate [cytosol] | several | 3.6.3.17 | - | -
GLCptspp: D-glucose transport via PEP:Pyr PTS, periplasmatic | D-glucose [periplasm] + Phosphoenolpyruvate [cytosol] -> D-Glucose 6-phosphate [cytosol] + Pyruvate [cytosol] | several | - | - | -
GLCt2pp: D-glucose transport in via proton symport, periplasmatic | D-glucose [periplasm] + H+ [periplasm] -> D-glucose [cytosol] + H+ [cytosol] | several | - | - | -
GLN_Ltex: L-glutamine diffusion extracellular to periplasm | L-glutamine [extracellular space] <-> L-glutamine [periplasm] | several | - | - | -
GLNabcpp: L-glutamine transport via ABC system, periplasmatic | ATP [cytosol] + L-glutamine [periplasm] + H2O [cytosol] -> ADP [cytosol] + L-glutamine [cytosol] + H+ [cytosol] + phosphate [cytosol] | several | 3.6.3.21 | - | -
GLNt2rpp: L-glutamine reversible transport via proton symport, periplasmatic | L-glutamine [periplasm] + H+ [periplasm] <-> L-glutamine [cytosol] + H+ [cytosol] | several | - | - | -
GLTMN_GLCtex: Galantamine Glucuronide diffusion extracellular to periplasm | Galantamine Glucuronide [extracellular space] <-> Galantamine Glucuronide [periplasm] | several | - | - | -
GLTMN_GLCt2pp: Glucuronate transport in via proton symport Galantamine Glucuronide, periplasmatic | Galantamine Glucuronide [periplasm] + H+ [periplasm] -> Galantamine Glucuronide [cytosol] + H+ [cytosol] | several | - | - | -
GLTMNtepp: beta-glucuronidase reaction product export Galantamine, periplasmatic | Galantamine [cytosol] -> Galantamine [periplasm] | several | - | - | -
GLTMNtex: Galantamine diffusion extracellular to periplasm | Galantamine [extracellular space] <-> Galantamine [periplasm] | several | - | - | -
GLU_Ltex: L-glutamate diffusion extracellular to periplasm | L-glutamate [extracellular space] <-> L-glutamate [periplasm] | several | - | - | -
GLUabcpp: L-glutamate transport via ABC system, periplasmatic | ATP [cytosol] + L-glutamate [periplasm] + H2O [cytosol] -> ADP [cytosol] + L-glutamate [cytosol] + H+ [cytosol] + phosphate [cytosol] | several | 3.6.3.21 | - | -
GLUt2pp: L-glutamate transport in via proton symport, periplasmatic | L-glutamate [periplasm] + H+ [periplasm] -> L-glutamate [cytosol] + H+ [cytosol] | several | - | - | -
r1144pp: Major Facilitator (Mfs) Tcdb:2.A.18.6.3, periplasmatic | L-glutamate [periplasm] + Sodium [periplasm] -> L-glutamate [cytosol] + Sodium [cytosol] | several | - | - | -
GLYASNtex: Glycyl-L-asparagine diffusion extracellular to periplasm | Glycyl-L-asparagine [extracellular space] <-> Glycyl-L-asparagine [periplasm] | several | - | - | -
GLYASNabcpp: Glycyl-L-asparagine transport via ABC system, periplasmatic | ATP [cytosol] + Glycyl-L-asparagine [periplasm] + H2O [cytosol] -> ADP [cytosol] + Glycyl-L-asparagine [cytosol] + H+ [cytosol] + phosphate [cytosol] | several | - | - | -
GLYASPtex: Glycyl-L-aspartate diffusion extracellular to periplasm | Glycyl-L-aspartate [extracellular space] <-> Glycyl-L-aspartate [periplasm] | several | - | - | -